SRR9220567.asm1 (Gibbons-Lab/2021_microbiome_course_data): penicillin breakdown
Organism: an organism or community that the file does not name
3 reactions and 4 genes.
The model file names no subsystems; reactions are grouped by the subsystem or pathway that their identifiers have in BiGG, VMH, KEGG or MetaCyc, so a group may be only a fragment of its pathway.

1. 6 aminopenicillanic acid transport via outer membrane porin
   6 Aminopenicillanic acid [extracellular space] <-> 6 Aminopenicillanic acid [periplasm]
   Genes: k141_223_60 or k141_25_21 or k141_286_41 or k141_429_22
   MetaNetX MNXR95094

2. Penicillin Amidase, EC 3.5.1.11
   H2O + Penicillin G C16H18N2O4S <-> 6 Aminopenicillanic acid + Phenylacetic acid  (periplasm)
   KEGG R04103; MetaNetX MNXR102481

3. Penicillin transport via outer membrane porin
   Penicillin G C16H18N2O4S [extracellular space] <-> Penicillin G C16H18N2O4S [periplasm]
   Genes: k141_223_60 or k141_25_21 or k141_286_41 or k141_429_22
   MetaNetX MNXR102484

Genes: k141_223_60, k141_25_21, k141_286_41, k141_429_22